A KEGG organism pathway
Organism: Chlamydia trachomatis E/SotonE4 (Prokaryotes > Bacteria > Chlamydiota > Chlamydia)
Genes are placed on KEGG's reference pathway by orthology. The organism may not use every step.

Reactions:
  L-Glutamine => D-Glucosamine 6-phosphate. L-Glutamine + D-Fructose 6-phosphate <=> L-Glutamate + D-Glucosamine 6-phosphate (R00768, EC 2.6.1.16). Catalysed by glutamine---fructose-6-phosphate transaminase (isomerizing): SOTONE4_00871.
  L-Aspartate <=> Oxaloacetate. L-Aspartate + 2-Oxoglutarate <=> Oxaloacetate + L-Glutamate (R00355, EC 2.6.1.1). Catalysed by aspartate aminotransferase: SOTONE4_00674.

The pathway described above: Alanine, aspartate and glutamate metabolism - Chlamydia trachomatis E/SotonE4
KEGG pathway ctre00250
Class: Metabolism > Amino acid metabolism
